teichuronic acid biosynthesis (B. subtilis 168) in Acidaminococcus fermentans DSM 20731
Subsystem of Generated by homology with MetaCyc database (JunGeng/Microbiota-D3), a genome-scale metabolic model of Acidaminococcus fermentans DSM 20731. It holds 5 reactions and 7 genes.

- ditrans,octacis-undecaprenyldiphospho-[(N-acetyl-beta-D-glucosaminyl)-(1,4)-]-N-acetyl-alpha-D-muramoyl-L-alanyl-gamma-D-glutamyl-meso-2,6-diaminopimeloyl-D-alanyl-D-alanine + CPD-19352 + H2O => Bacillus-Teichuronic-Peptidoglycan + di-trans,octa-cis-undecaprenyl phosphate + 2 H+ + di-trans,octa-cis-undecaprenyl diphosphate in the system. polyisoprenyl-teichuronic acid--peptidoglycan teichuronic acid transferase, encoded by ACFER_RS00770 or ACFER_RS10750.
- UDP-N-acetyl-alpha-D-galactosamine + di-trans,octa-cis-undecaprenyl phosphate => N-acetyl-alpha-D-galactosaminyldiphospho-ditrans,octacis-undecaprenol + UMP in the system. undecaprenyl-phosphate N-acetylgalactosaminyl 1-phosphate transferase;UDP-N-acetylgalactosamine-undecaprenyl-phosphate N-acetylgalactosaminephosphotransferase (EC 2.7.8.40), encoded by ACFER_RS02985.
- UDP-N-acetyl-alpha-D-galactosamine + N-acetyl-alpha-D-galactosaminyldiphospho-ditrans,octacis-undecaprenol => N-acetyl-alpha-D-galactosaminyl-(1rarr6)-N-acetyl-alpha-D-galactosaminyl-diphospho-ditrans,octacis-undecaprenol + H+ + UDP in the system. UDP-GalNAc:alpha-D-GalNAc-diphosphoundecaprenol alpha-1,6-N-acetylgalactosaminyltransferase, encoded by WP_041666397.1.
- UDP-alpha-D-glucose + 2 NAD+ + H2O => 2 NADH + 3 H+ + UDP-alpha-D-glucuronate in the system. UDP-glucose 6-dehydrogenase;UDP-glucose dehydrogenase (EC 1.1.1.22), encoded by ACFER_RS02635 or WP_041666400.1.
- UDP-N-acetyl-alpha-D-glucosamine <=> UDP-N-acetyl-alpha-D-galactosamine in the system. UDP-N-acetylglucosamine C4-epimerase;UDP-N-acetylgalactosamine 4-epimerase;UDP-N-acetylglucosamine 4-epimerase;UDP-N-acetylglucosamine 4'-epimerase;UDP-N-acetyl-glucosamine 4-epimerase (EC 5.1.3.7), encoded by ACFER_RS05295.

Genes: ACFER_RS02985, WP_041666397.1, ACFER_RS00770, ACFER_RS10750, ACFER_RS02635, WP_041666400.1, ACFER_RS05295